Pathway: Fatty acid metabolism - Desulfitobacterium hafniense DCB-2
KEGG pathway dhd01212
Organism: Desulfitobacterium hafniense DCB-2 (Prokaryotes > Bacteria > Clostridia > Desulfitobacterium)
The steps and any description are KEGG's general ones. This genome's genes are matched to them by orthology.
Class: Pathway map

## Fatty acid biosynthesis, elongation (module M00083, complete in this genome)
Step 1: Acetyl-[acyl-carrier protein] + Malonyl-[acyl-carrier protein] => Acetoacetyl-[acp]. Acetyl-[acyl-carrier protein] + Malonyl-[acyl-carrier protein] <=> Acetoacetyl-[acp] + CO2 + Acyl-carrier protein (R04355, EC 2.3.1.179). Catalysed by 3-oxoacyl-[acyl-carrier-protein] synthase II: Dhaf_3814.
Step 2: Acetoacetyl-[acp] => (3R)-3-Hydroxybutanoyl-[acyl-carrier protein]. (3R)-3-Hydroxybutanoyl-[acyl-carrier protein] + NADP+ <=> Acetoacetyl-[acp] + NADPH + H+ (R04533, EC 1.1.1.100). Catalysed by 3-oxoacyl-[acyl-carrier protein] reductase: Dhaf_0608, Dhaf_3341, Dhaf_3817.
Step 3: (3R)-3-Hydroxybutanoyl-[acyl-carrier protein] => But-2-enoyl-[acyl-carrier protein]. (3R)-3-Hydroxybutanoyl-[acyl-carrier protein] <=> But-2-enoyl-[acyl-carrier protein] + H2O (R04428, EC 4.2.1.59). Catalysed by 3-hydroxyacyl-[acyl-carrier-protein] dehydratase: Dhaf_4758.
Step 4: But-2-enoyl-[acyl-carrier protein] => Butyryl-[acp]. Butyryl-[acp] + NAD+ <=> But-2-enoyl-[acyl-carrier protein] + NADH + H+ (R04429, EC 1.3.1.9). Catalysed by enoyl-[acyl-carrier protein] reductase II: Dhaf_3819.
Step 5: Butyryl-[acp] + Malonyl-[acyl-carrier protein] => 3-Oxohexanoyl-[acp]. Butyryl-[acp] + Malonyl-[acyl-carrier protein] <=> 3-Oxohexanoyl-[acp] + CO2 + Acyl-carrier protein (R04952, EC 2.3.1.179). Catalysed by 3-oxoacyl-[acyl-carrier-protein] synthase II: Dhaf_3814.
Step 6: 3-Oxohexanoyl-[acp] => (3R)-3-Hydroxyhexanoyl-[acyl-carrier protein]. (3R)-3-Hydroxyhexanoyl-[acyl-carrier protein] + NADP+ <=> 3-Oxohexanoyl-[acp] + NADPH + H+ (R04953, EC 1.1.1.100). Catalysed by 3-oxoacyl-[acyl-carrier protein] reductase: Dhaf_0608, Dhaf_3341, Dhaf_3817.
Step 7: (3R)-3-Hydroxyhexanoyl-[acyl-carrier protein] => trans-Hex-2-enoyl-[acp]. (3R)-3-Hydroxyhexanoyl-[acyl-carrier protein] <=> trans-Hex-2-enoyl-[acp] + H2O (R04954, EC 4.2.1.59). Catalysed by 3-hydroxyacyl-[acyl-carrier-protein] dehydratase: Dhaf_4758.
Step 8: trans-Hex-2-enoyl-[acp] => Hexanoyl-[acp]. Hexanoyl-[acp] + NAD+ <=> trans-Hex-2-enoyl-[acp] + NADH + H+ (R04955, EC 1.3.1.9). Catalysed by enoyl-[acyl-carrier protein] reductase II: Dhaf_3819.
Step 9: Hexanoyl-[acp] + Malonyl-[acyl-carrier protein] => 3-Oxooctanoyl-[acp]. Hexanoyl-[acp] + Malonyl-[acyl-carrier protein] <=> 3-Oxooctanoyl-[acp] + CO2 + Acyl-carrier protein (R04957, EC 2.3.1.179). Catalysed by 3-oxoacyl-[acyl-carrier-protein] synthase II: Dhaf_3814.
Step 10: 3-Oxooctanoyl-[acp] => (3R)-3-Hydroxyoctanoyl-[acyl-carrier protein]. (3R)-3-Hydroxyoctanoyl-[acyl-carrier protein] + NADP+ <=> 3-Oxooctanoyl-[acp] + NADPH + H+ (R04536, EC 1.1.1.100). Catalysed by 3-oxoacyl-[acyl-carrier protein] reductase: Dhaf_0608, Dhaf_3341, Dhaf_3817.
Step 11: (3R)-3-Hydroxyoctanoyl-[acyl-carrier protein] => trans-Oct-2-enoyl-[acp]. (3R)-3-Hydroxyoctanoyl-[acyl-carrier protein] <=> trans-Oct-2-enoyl-[acp] + H2O (R04537, EC 4.2.1.59). Catalysed by 3-hydroxyacyl-[acyl-carrier-protein] dehydratase: Dhaf_4758.
Step 12: trans-Oct-2-enoyl-[acp] => Octanoyl-[acp]. Octanoyl-[acp] + NAD+ <=> trans-Oct-2-enoyl-[acp] + NADH + H+ (R04958, EC 1.3.1.9). Catalysed by enoyl-[acyl-carrier protein] reductase II: Dhaf_3819.
Step 13: Octanoyl-[acp] + Malonyl-[acyl-carrier protein] => 3-Oxodecanoyl-[acp]. Octanoyl-[acp] + Malonyl-[acyl-carrier protein] <=> 3-Oxodecanoyl-[acp] + CO2 + Acyl-carrier protein (R04960, EC 2.3.1.179). Catalysed by 3-oxoacyl-[acyl-carrier-protein] synthase II: Dhaf_3814.
Step 14: 3-Oxodecanoyl-[acp] => (3R)-3-Hydroxydecanoyl-[acyl-carrier protein]. (3R)-3-Hydroxydecanoyl-[acyl-carrier protein] + NADP+ <=> 3-Oxodecanoyl-[acp] + NADPH (R04534, EC 1.1.1.100). Catalysed by 3-oxoacyl-[acyl-carrier protein] reductase: Dhaf_0608, Dhaf_3341, Dhaf_3817.
Step 15: (3R)-3-Hydroxydecanoyl-[acyl-carrier protein] => trans-Dec-2-enoyl-[acp]. (3R)-3-Hydroxydecanoyl-[acyl-carrier protein] <=> trans-Dec-2-enoyl-[acp] + H2O (R04535, EC 4.2.1.59). Catalysed by 3-hydroxyacyl-[acyl-carrier-protein] dehydratase: Dhaf_4758.
Step 16: trans-Dec-2-enoyl-[acp] => Decanoyl-[acp]. Decanoyl-[acp] + NAD+ <=> trans-Dec-2-enoyl-[acp] + NADH + H+ (R04961, EC 1.3.1.9). Catalysed by enoyl-[acyl-carrier protein] reductase II: Dhaf_3819.
Step 17: Decanoyl-[acp] + Malonyl-[acyl-carrier protein] => 3-Oxododecanoyl-[acp]. Decanoyl-[acp] + Malonyl-[acyl-carrier protein] <=> 3-Oxododecanoyl-[acp] + CO2 + Acyl-carrier protein (R04963, EC 2.3.1.179). Catalysed by 3-oxoacyl-[acyl-carrier-protein] synthase II: Dhaf_3814.
Step 18: 3-Oxododecanoyl-[acp] => (3R)-3-Hydroxydodecanoyl-[acyl-carrier protein]. (3R)-3-Hydroxydodecanoyl-[acyl-carrier protein] + NADP+ <=> 3-Oxododecanoyl-[acp] + NADPH + H+ (R04964, EC 1.1.1.100). Catalysed by 3-oxoacyl-[acyl-carrier protein] reductase: Dhaf_0608, Dhaf_3341, Dhaf_3817.
Step 19: (3R)-3-Hydroxydodecanoyl-[acyl-carrier protein] => trans-Dodec-2-enoyl-[acp]. (3R)-3-Hydroxydodecanoyl-[acyl-carrier protein] <=> trans-Dodec-2-enoyl-[acp] + H2O (R04965, EC 4.2.1.59). Catalysed by 3-hydroxyacyl-[acyl-carrier-protein] dehydratase: Dhaf_4758.
Step 20: trans-Dodec-2-enoyl-[acp] => Dodecanoyl-[acyl-carrier protein]. Dodecanoyl-[acyl-carrier protein] + NAD+ <=> trans-Dodec-2-enoyl-[acp] + NADH + H+ (R04724, EC 1.3.1.9). Catalysed by enoyl-[acyl-carrier protein] reductase II: Dhaf_3819.
Step 21: Dodecanoyl-[acyl-carrier protein] + Malonyl-[acyl-carrier protein] => 3-Oxotetradecanoyl-[acp]. Dodecanoyl-[acyl-carrier protein] + Malonyl-[acyl-carrier protein] <=> 3-Oxotetradecanoyl-[acp] + CO2 + Acyl-carrier protein (R04726, EC 2.3.1.179). Catalysed by 3-oxoacyl-[acyl-carrier-protein] synthase II: Dhaf_3814.
Step 22: 3-Oxotetradecanoyl-[acp] => (3R)-3-Hydroxytetradecanoyl-[acyl-carrier protein]. (3R)-3-Hydroxytetradecanoyl-[acyl-carrier protein] + NADP+ <=> 3-Oxotetradecanoyl-[acp] + NADPH + H+ (R04566, EC 1.1.1.100). Catalysed by 3-oxoacyl-[acyl-carrier protein] reductase: Dhaf_0608, Dhaf_3341, Dhaf_3817.
Step 23: (3R)-3-Hydroxytetradecanoyl-[acyl-carrier protein] => trans-Tetradec-2-enoyl-[acp]. (3R)-3-Hydroxytetradecanoyl-[acyl-carrier protein] <=> trans-Tetradec-2-enoyl-[acp] + H2O (R04568, EC 4.2.1.59). Catalysed by 3-hydroxyacyl-[acyl-carrier-protein] dehydratase: Dhaf_4758.
Step 24: trans-Tetradec-2-enoyl-[acp] => Tetradecanoyl-[acp]. Tetradecanoyl-[acp] + NAD+ <=> trans-Tetradec-2-enoyl-[acp] + NADH + H+ (R04966, EC 1.3.1.9). Catalysed by enoyl-[acyl-carrier protein] reductase II: Dhaf_3819.
Step 25: Tetradecanoyl-[acp] + Malonyl-[acyl-carrier protein] => 3-Oxohexadecanoyl-[acp]. Tetradecanoyl-[acp] + Malonyl-[acyl-carrier protein] <=> 3-Oxohexadecanoyl-[acp] + CO2 + Acyl-carrier protein (R04968, EC 2.3.1.179). Catalysed by 3-oxoacyl-[acyl-carrier-protein] synthase II: Dhaf_3814.
Step 26: 3-Oxohexadecanoyl-[acp] => (3R)-3-Hydroxypalmitoyl-[acyl-carrier protein]. (3R)-3-Hydroxypalmitoyl-[acyl-carrier protein] + NADP+ <=> 3-Oxohexadecanoyl-[acp] + NADPH + H+ (R04543, EC 1.1.1.100). Catalysed by 3-oxoacyl-[acyl-carrier protein] reductase: Dhaf_0608, Dhaf_3341, Dhaf_3817.
Step 27: (3R)-3-Hydroxypalmitoyl-[acyl-carrier protein] => trans-Hexadec-2-enoyl-[acp]. (3R)-3-Hydroxypalmitoyl-[acyl-carrier protein] <=> trans-Hexadec-2-enoyl-[acp] + H2O (R04544, EC 4.2.1.59). Catalysed by 3-hydroxyacyl-[acyl-carrier-protein] dehydratase: Dhaf_4758.
Step 28: trans-Hexadec-2-enoyl-[acp] => Hexadecanoyl-[acp]. Hexadecanoyl-[acp] + NAD+ <=> trans-Hexadec-2-enoyl-[acp] + NADH + H+ (R04969, EC 1.3.1.9). Catalysed by enoyl-[acyl-carrier protein] reductase II: Dhaf_3819.

## Fatty acid biosynthesis, initiation (module M00082, partly present)
Step 1: Acetyl-CoA => Malonyl-CoA. ATP + Acetyl-CoA + HCO3- <=> ADP + Orthophosphate + Malonyl-CoA (R00742, EC 6.4.1.2). Catalysed by acetyl-CoA carboxylase, biotin carboxylase subunit: Dhaf_3507; acetyl-CoA carboxylase carboxyl transferase subunit alpha: Dhaf_2414; acetyl-CoA carboxylase carboxyl transferase subunit beta: Dhaf_2413.
Step 2: Malonyl-CoA => Malonyl-[acyl-carrier protein]. Malonyl-CoA + Acyl-carrier protein <=> CoA + Malonyl-[acyl-carrier protein] (R01626, EC 2.3.1.39). Catalysed by [acyl-carrier-protein] S-malonyltransferase: Dhaf_3818.
Step 3: From the substrate of step 1: Acetyl-CoA => Acetyl-[acyl-carrier protein]. Reaction R01624. No gene is listed for this step.
Step 4: Acetyl-[acyl-carrier protein] + Malonyl-[acyl-carrier protein] => Acetoacetyl-[acp]. Reaction R04355 (Dhaf_3814), as in step 1 of module M00083.
* Alternative to steps 3-4: Acetyl-CoA + Malonyl-[acyl-carrier protein] => Acetoacetyl-[acp]. Acetyl-CoA + Malonyl-[acyl-carrier protein] <=> Acetoacetyl-[acp] + CoA + CO2 (R10707, EC 2.3.1.180). Catalysed by 3-oxoacyl-[acyl-carrier-protein] synthase III: Dhaf_3820.

## Further reactions
* (S)-3-Hydroxyhexadecanoyl-CoA <=> 3-Oxopalmitoyl-CoA. (S)-3-Hydroxyhexadecanoyl-CoA + NAD+ <=> 3-Oxopalmitoyl-CoA + NADH + H+ (R04737, EC 1.1.1.35). Catalysed by 3-hydroxyacyl-CoA dehydrogenase: Dhaf_4532.
* 3-Oxopalmitoyl-CoA <=> Tetradecanoyl-CoA + Acetyl-CoA. Tetradecanoyl-CoA + Acetyl-CoA <=> CoA + 3-Oxopalmitoyl-CoA (R03991, EC 2.3.1.16). Catalysed by acetyl-CoA acyltransferase: Dhaf_4531.
* (S)-3-Hydroxytetradecanoyl-CoA <=> 3-Oxotetradecanoyl-CoA. (S)-3-Hydroxytetradecanoyl-CoA + NAD+ <=> 3-Oxotetradecanoyl-CoA + NADH (R04739, EC 1.1.1.35). Catalysed by 3-hydroxyacyl-CoA dehydrogenase: Dhaf_4532.
* 3-Oxotetradecanoyl-CoA <=> Lauroyl-CoA + Acetyl-CoA. Lauroyl-CoA + Acetyl-CoA <=> CoA + 3-Oxotetradecanoyl-CoA (R03858, EC 2.3.1.16). Catalysed by acetyl-CoA acyltransferase: Dhaf_4531.
* (S)-3-Hydroxydodecanoyl-CoA <=> 3-Oxododecanoyl-CoA. (S)-3-Hydroxydodecanoyl-CoA + NAD+ <=> 3-Oxododecanoyl-CoA + NADH + H+ (R04741, EC 1.1.1.35). Catalysed by 3-hydroxyacyl-CoA dehydrogenase: Dhaf_4532.
* 3-Oxododecanoyl-CoA <=> Decanoyl-CoA + Acetyl-CoA. Decanoyl-CoA + Acetyl-CoA <=> CoA + 3-Oxododecanoyl-CoA (R04742, EC 2.3.1.16). Catalysed by acetyl-CoA acyltransferase: Dhaf_4531.
* (S)-Hydroxydecanoyl-CoA <=> 3-Oxodecanoyl-CoA. (S)-Hydroxydecanoyl-CoA + NAD+ <=> 3-Oxodecanoyl-CoA + NADH + H+ (R04743, EC 1.1.1.35). Catalysed by 3-hydroxyacyl-CoA dehydrogenase: Dhaf_4532.
* 3-Oxodecanoyl-CoA <=> Octanoyl-CoA + Acetyl-CoA. Octanoyl-CoA + Acetyl-CoA <=> CoA + 3-Oxodecanoyl-CoA (R03778, EC 2.3.1.16). Catalysed by acetyl-CoA acyltransferase: Dhaf_4531.
* (S)-3-Hydroxyoctanoyl-CoA <=> 3-Oxooctanoyl-CoA. (S)-3-Hydroxyoctanoyl-CoA + NAD+ <=> 3-Oxooctanoyl-CoA + NADH + H+ (R04745, EC 1.1.1.35). Catalysed by 3-hydroxyacyl-CoA dehydrogenase: Dhaf_4532.
* 3-Oxooctanoyl-CoA <=> Hexanoyl-CoA + Acetyl-CoA. Hexanoyl-CoA + Acetyl-CoA <=> CoA + 3-Oxooctanoyl-CoA (R04747, EC 2.3.1.16). Catalysed by acetyl-CoA acyltransferase: Dhaf_4531.
* Hexanoyl-CoA => trans-Hex-2-enoyl-CoA. Hexanoyl-CoA + FAD <=> trans-Hex-2-enoyl-CoA + FADH2 (R04751, EC 1.3.8.1). Catalysed by butyryl-CoA dehydrogenase: Dhaf_2863.
* (S)-Hydroxyhexanoyl-CoA <=> 3-Oxohexanoyl-CoA. (S)-Hydroxyhexanoyl-CoA + NAD+ <=> 3-Oxohexanoyl-CoA + NADH + H+ (R04748, EC 1.1.1.35). Catalysed by 3-hydroxyacyl-CoA dehydrogenase: Dhaf_4532.
* 3-Oxohexanoyl-CoA <=> Butanoyl-CoA + Acetyl-CoA. Acetyl-CoA + Butanoyl-CoA <=> CoA + 3-Oxohexanoyl-CoA (R01177, EC 2.3.1.16, 2.3.1.9). Catalysed by acetyl-CoA C-acetyltransferase: Dhaf_0602, Dhaf_0609, Dhaf_2694, Dhaf_2857, Dhaf_3545; acetyl-CoA acyltransferase: Dhaf_4531.
* Butanoyl-CoA <=> Crotonoyl-CoA. Butanoyl-CoA + FAD <=> FADH2 + Crotonoyl-CoA (R01175, EC 1.3.8.1). Catalysed by butyryl-CoA dehydrogenase: Dhaf_2863.
* (S)-3-Hydroxybutanoyl-CoA <=> Acetoacetyl-CoA. (S)-3-Hydroxybutanoyl-CoA + NAD+ <=> Acetoacetyl-CoA + NADH + H+ (R01975, EC 1.1.1.35). Catalysed by 3-hydroxyacyl-CoA dehydrogenase: Dhaf_4532.
* Acetoacetyl-CoA <=> Acetyl-CoA. 2 Acetyl-CoA <=> CoA + Acetoacetyl-CoA (R00238, EC 2.3.1.16, 2.3.1.9). Catalysed by acetyl-CoA C-acetyltransferase: Dhaf_0602, Dhaf_0609, Dhaf_2694, Dhaf_2857, Dhaf_3545; acetyl-CoA acyltransferase: Dhaf_4531.
* Hexadecanoic acid => Palmitoyl-CoA. ATP + Hexadecanoic acid + CoA <=> AMP + Palmitoyl-CoA + Diphosphate (R01280, EC 6.2.1.3). Catalysed by long-chain-fatty-acid---CoA ligase: Dhaf_3455, Dhaf_3638.
* Hexadecanoyl-[acp] => 3-Oxostearoyl-[acp]. Hexadecanoyl-[acp] + Malonyl-[acyl-carrier protein] <=> 3-Oxostearoyl-[acp] + Acyl-carrier protein + CO2 (R07762, EC 2.3.1.179). Catalysed by 3-oxoacyl-[acyl-carrier-protein] synthase II: Dhaf_3814.
* 3-Oxostearoyl-[acp] => (3R)-3-Hydroxyoctadecanoyl-[acyl-carrier protein]. 3-Oxostearoyl-[acp] + NADPH + H+ <=> (3R)-3-Hydroxyoctadecanoyl-[acyl-carrier protein] + NADP+ (R07763, EC 1.1.1.100). Catalysed by 3-oxoacyl-[acyl-carrier protein] reductase: Dhaf_0608, Dhaf_3341, Dhaf_3817.
* (3R)-3-Hydroxyoctadecanoyl-[acyl-carrier protein] => (2E)-Octadecenoyl-[acp]. (3R)-3-Hydroxyoctadecanoyl-[acyl-carrier protein] <=> (2E)-Octadecenoyl-[acp] + H2O (R07764, EC 2.3.1.-, 4.2.1.-). Catalysed by 3-hydroxyacyl-[acyl-carrier-protein] dehydratase: Dhaf_4758.
* (2E)-Octadecenoyl-[acp] => Octadecanoyl-[acyl-carrier protein]. (2E)-Octadecenoyl-[acp] + NADH + H+ <=> Octadecanoyl-[acyl-carrier protein] + NAD+ (R07765, EC 1.3.1.9). Catalysed by enoyl-[acyl-carrier protein] reductase II: Dhaf_3819.

## Modules complete in this genome
* beta-Oxidation, acyl-CoA synthesis (M00086)
* Fatty acid biosynthesis, elongation (M00083)
